Ubiquinone and other terpenoid-quinone biosynthesis in an organism or community that the file does not name
Subsystem of compared_prob_original (marichards/methanococcus), a genome-scale metabolic model of an organism or community that the file does not name. It holds 15 reactions and 8 genes.
The model file names no subsystems; reactions are grouped by the subsystem or pathway that their identifiers have in BiGG, VMH, KEGG or MetaCyc, so a group may be only a fragment of its pathway.

- 2-Oxoglutarate + L-Tyrosine <=> L-Glutamate + p-hydroxyphenylpyruvate in the cytosol. L-Tyrosine:2-oxoglutarate aminotransferase (EC 2.6.1.1, 2.6.1.5, 2.6.1.57), encoded by fig|267377.1.peg.1072 or (fig|267377.1.peg.1216 and fig|267377.1.peg.1527).
- Chorismate => Pyruvate + 4-Hydroxybenzoate in the cytosol. chorismate pyruvate-lyase (4-hydroxybenzoate-forming) (EC 4.1.3.40), encoded by fig|267377.1.peg.543.
- 4-Hydroxybenzoate + Farnesylfarnesylgeraniol => PPi + 3-Octaprenyl-4-hydroxybenzoate in the cytosol. Hydroxybenzoate octaprenyltransferase (EC 2.5.1.-, 2.5.1.39), encoded by unknown gene.
- H + 3-Octaprenyl-4-hydroxybenzoate => CO2 + 2-Octaprenylphenol in the cytosol. Octaprenyl-hydroxybenzoate decarboxylase (EC 4.1.1.-), encoded by fig|267377.1.peg.1288 and fig|267377.1.peg.1552.
- H2O + Succinylbenzoate <=> SHCHC in the cytosol. O-succinylbenzoate-CoA synthase (EC 4.2.1.113), encoded by unknown gene.
- S-Adenosyl-L-methionine + 2-Octaprenyl-6-methoxy-1_4-benzoquinone => H + S-Adenosyl-homocysteine + 2-Octaprenyl-3-methyl-6-methoxy-1_4-benzoquinone in the cytosol. rxn03397_c0 (EC 2.1.1.201), encoded by fig|267377.1.peg.497.
- NADPH + O2 + 2-Octaprenyl-3-methyl-6-methoxy-1_4-benzoquinone => H2O + NADP + 2-Octaprenyl-3-methyl-5-hydroxy-6-methoxy-1_4-benzoquinone in the cytosol. 2-Octaprenyl-3-methyl-6-methoxy-1,4-benzoquinone ,NADPH2:oxygen (EC 1.14.13.-), encoded by fig|267377.1.peg.388.
- S-Adenosyl-L-methionine + 2-Octaprenyl-3-methyl-5-hydroxy-6-methoxy-1_4-benzoquinone => S-Adenosyl-homocysteine + Ubiquinone-8 in the cytosol. 3-demethylubiquinone-9 3-o-methyltransferase (EC 2.1.1.64), encoded by unknown gene.
- S-Adenosyl-L-methionine + 2-Octaprenyl-6-hydroxyphenol => H + S-Adenosyl-homocysteine + 2-Octaprenyl-6-methoxyphenol in the cytosol. 2-octaprenyl-6-hydroxyphenol methylase (EC 2.1.1.222), encoded by unknown gene.
- H + CoA + ATP + Succinylbenzoate <=> PPi + AMP + Succinylbenzoyl-CoA in the cytosol. O-Succinylbenzoate:CoA ligase (AMP-forming) (EC 6.2.1.26), encoded by unknown gene.
- H + Succinylbenzoyl-CoA => H2O + 1_4-Dihydroxy-2-naphthoyl-CoA in the cytosol. rxn05024 (EC 4.1.3.36), encoded by unknown gene.
- H2O + 1_4-Dihydroxy-2-naphthoyl-CoA => H + CoA + 1-4-Dihydroxy-2-naphthoate in the cytosol. rxn05023 (EC 3.1.2.28), encoded by unknown gene.
- Chorismate <=> Isochorismate in the cytosol. Chorismate hydroxymutase (EC 5.4.4.2, 5.4.99.6), encoded by unknown gene.
- H + 2-Oxoglutarate + Isochorismate => CO2 + 2-Succinyl-5-enolpyruvyl-6-hydroxy-3-cyclohexene-1-carboxylate in the cytosol. 2-succinyl-5-enolpyruvyl-6-hydroxy-3-cyclohexene-1-carboxylate (EC 2.2.1.9), encoded by unknown gene.
- 2-Succinyl-5-enolpyruvyl-6-hydroxy-3-cyclohexene-1-carboxylate => Pyruvate + SHCHC in the cytosol. 2-succinyl-6-hydroxy-2,4-cyclohexadiene-1-carboxylate synthase (EC 4.2.99.20), encoded by unknown gene.

Genes: fig|267377.1.peg.1072, fig|267377.1.peg.1216, fig|267377.1.peg.1527, fig|267377.1.peg.543, fig|267377.1.peg.1288, fig|267377.1.peg.1552, fig|267377.1.peg.388, fig|267377.1.peg.497